A KEGG organism pathway
Organism: Cutibacterium acnes SK137 (Prokaryotes > Bacteria > Actinomycetota > Cutibacterium)
Projected from a reference pathway through KEGG orthologs, so not all of it need apply to this organism.

[Interactions and regulation (reference wiring, genes placed by orthology)]
  HMPREF0675_3548 [moaD] binds HMPREF0675_3566 [moeB].
  HMPREF0675_3548 [moaD] activates moaE.
  HMPREF0675_4178 [iscS] activates HMPREF0675_3566 [moeB].

[Genes]
  HMPREF0675_4178: aminotransferase, class V [K04487; EC 2.8.1.7]
  trmU (HMPREF0675_4179): tRNA (5-methylaminomethyl-2-thiouridylate)-methyltransferase [K00566; EC 2.8.1.13]
  moaE (HMPREF0675_3547): molybdopterin converting factor, subunit 2 [K03635; EC 2.8.1.12]
  moaA (HMPREF0675_3550): molybdenum cofactor biosynthesis protein A [K03639; EC 4.1.99.22]
  HMPREF0675_3548: ThiS family protein [K03636]
  HMPREF0675_3566: molybdopterin biosynthesis-like protein MoeZ [K21029; EC 2.7.7.80]
  moaC (HMPREF0675_3545): molybdenum cofactor biosynthesis protein C [K03637; EC 4.6.1.17]
  thiS (HMPREF0675_3568): thiamine biosynthesis protein ThiS [K03154]

This pathway is Sulfur relay system - Cutibacterium acnes SK137.
KEGG pathway pak04122
Class: Genetic Information Processing > Folding, sorting and degradation
